EX_glc__D_e10.0-EX_gthrd_e16.67Context_Model (extrevaro/e-merlin): genome-scale metabolic model of Escherichia coli str. K-12 substr. MG1655
File EX_glc__D_e10.0-EX_gthrd_e16.67Context_Model.xml in the GitHub repository extrevaro/e-merlin.

The model has 1360 reactions, 1805 metabolites and 916 genes. Metabolites by compartment: cytosol 1039, periplasm 442, extracellular space 324.
The model file names no subsystems; reactions are grouped by the subsystem or pathway that their identifiers have in BiGG, VMH, KEGG or MetaCyc, so a group may be only a fragment of its pathway.

Subsystems (reactions, genes):
- Transport, Outer Membrane Porin: 270, 7
- Transport, Inner Membrane: 168, 126
- Cofactor and Prosthetic Group Biosynthesis: 161, 150
- Glycerophospholipid metabolism: 88, 16
- Cell Envelope Biosynthesis: 82, 39
- Alternate Carbon Metabolism: 82, 93
- Nucleotide Salvage Pathway: 66, 54
- Lipopolysaccharide Biosynthesis / Recycling: 46, 44
- Inorganic Ion Transport and Metabolism: 42, 43
- Membrane Lipid Metabolism: 37, 14
- Exchange and demand reactions: 31, 0
- Arginine and proline metabolism: 30, 34
- Oxidative Phosphorylation: 28, 64
- Murein Recycling: 22, 16
- Purine and Pyrimidine Biosynthesis: 21, 19
- Tyrosine, Tryptophan, and Phenylalanine Metabolism: 18, 22
- Valine, leucine, and isoleucine metabolism: 15, 15
- Threonine and Lysine Metabolism: 15, 17
- Glycolysis / Gluconeogenesis: 14, 23
- Methionine Metabolism: 12, 14
- Murein Biosynthesis: 12, 10
- Citric Acid Cycle: 10, 17
- Cysteine Metabolism: 10, 22
- Histidine metabolism: 10, 9
- Pyruvate metabolism: 8, 37
- Nitrogen metabolism: 8, 9
- Alanine and Aspartate Metabolism: 8, 11
- Pentose phosphate pathway: 8, 11
- Folate Metabolism: 6, 7
- Glycine and Serine Metabolism: 5, 8
- Intracellular demand: 4, 0
- Biomass and maintenance functions: 3, 2
- Transport, Outer Membrane: 3, 8
- Glutamate metabolism: 3, 4
- tRNA charging: 2, 2
- Reactions with no subsystem: 2, 5
- Benzoate degradation: 1, 1
- Alternate Carbon: 1, 1
- Methylglyoxal Metabolism: 1, 4
- ROS Detoxification: 1, 2
- Sulfite metabolism: 1, 1
- Glyoxylate Metabolism: 1, 1
- Butanoate metabolism: 1, 2
- Glutathione metabolism: 1, 1
- Anaplerotic Reactions: 1, 1
- Cofactor and Prosthetic Group Metabolism: 1, 4

Biomass reaction E. coli biomass objective function (iJO1366) - WT - with 53.95 GAM estimate: 0.000223 10-Formyltetrahydrofolate [cytosol] + 0.000223 2-Demethylmenaquinol 8 [cytosol] + 2.5e-05 [2Fe-2S] iron-sulfur cluster [cytosol] + 0.000248 [4Fe-4S] iron-sulfur cluster [cytosol] + 0.000223 5-Methyltetrahydrofolate [cytosol] + 0.000279 Acetyl-CoA [cytosol] + 0.000223 Adenosylcobalamin [cytosol] + 0.499149 L-Alanine [cytosol] + 0.000223 S-Adenosyl-L-methionine [cytosol] + 0.28742 L-Arginine [cytosol] + 0.234232 L-Asparagine [cytosol] + 0.234232 L-Aspartate [cytosol] + 54.12 ATP C10H12N5O13P3 [cytosol] + 0.000116 Bis-molybdopterin guanine dinucleotide [cytosol] + 2e-06 Biotin [cytosol] + 0.004952 Calcium [cytosol] + 0.000223 Chorismate [cytosol] + 0.004952 Chloride [cytosol] + 0.002944 Cardiolipin (tetrahexadecanoyl, n-C16:0) [periplasm] + 0.00229 Cardiolipin (tetrahexadec-9-enoyl, n-C16:1) [periplasm] + 0.00118 Cardiolipin (tetraoctadec-11-enoyl, n-C18:1) [periplasm] + 0.000168 Coenzyme A [cytosol] + 2.4e-05 Co2+ [cytosol] + 0.008151 Core oligosaccharide lipid A [extracellular space] + 0.129799 CTP C9H12N3O14P3 [cytosol] + 0.000674 Copper [cytosol] + 0.088988 L-Cysteine [cytosol] + 0.024805 DATP C10H12N5O12P3 [cytosol] + 0.025612 DCTP C9H12N3O13P3 [cytosol] + 0.025612 DGTP C10H12N5O13P3 [cytosol] + 0.024805 DTTP C10H13N2O14P3 [cytosol] + 0.000223 Enterochelin [cytosol] + 0.000223 Flavin adenine dinucleotide oxidized [cytosol] + 0.006388 Fe2+ [cytosol] + 0.007428 Iron (Fe3+) [cytosol] + 0.255712 L-Glutamine [cytosol] + 0.255712 L-Glutamate [cytosol] + 0.595297 Glycine [cytosol] + 0.154187 Glycogen C6H10O5 [cytosol] + 0.000223 Reduced glutathione [cytosol] + 0.209121 GTP C10H12N5O14P3 [cytosol] + 48.7529 H2O [cytosol] + 0.000223 Heme O C49H56FeN4O5 [cytosol] + 0.092056 L-Histidine [cytosol] + 0.282306 L-Isoleucine [cytosol] + 0.18569 Potassium [cytosol] + 0.437778 L-Leucine [cytosol] + 3e-06 Lipoate (protein bound) [cytosol] + 0.333448 L-Lysine [cytosol] + 3.1e-05 Malonyl CoA C24H33N7O19P3S [cytosol] + 0.149336 L-Methionine [cytosol] + 0.008253 Magnesium [cytosol] + 0.000223 5,10-Methylenetetrahydrofolate [cytosol] + 0.000658 Manganese [cytosol] + 7e-06 Molybdate [cytosol] + 7e-06 Molybdopterin cytosine dinucleotide [cytosol] + 7e-06 Molybdopterin guanine dinucleotide [cytosol] + 0.000223 Menaquinol 8 [cytosol] + 0.001345 Two linked disacharide tripeptide murein units (uncrosslinked, middle of chain) [periplasm] + 0.000605 Two disacharide linked murein units, tripeptide crosslinked tetrapeptide (A2pm->D-ala) (middle of chain) [periplasm] + 0.005381 Two linked disacharide tetrapeptide murein units (uncrosslinked, middle of chain) [periplasm] + 0.005448 Two disacharide linked murein units, tetrapeptide corsslinked tetrapeptide (A2pm->D-ala) (middle of chain) [periplasm] + 0.000673 Three disacharide linked murein units (tetrapeptide crosslinked tetrapeptide (A2pm->D-ala) & tetrapeptide corsslinked tetrapeptide (A2pm->D-ala)) (middle of chain) [periplasm] + 0.001787 Nicotinamide adenine dinucleotide [cytosol] + 4.5e-05 Nicotinamide adenine dinucleotide - reduced [cytosol] + 0.000112 Nicotinamide adenine dinucleotide phosphate [cytosol] + 0.000335 Nicotinamide adenine dinucleotide phosphate - reduced [cytosol] + 0.012379 Ammonium [cytosol] + 0.000307 Nickel [cytosol] + 0.012366 Phosphatidylethanolamine (dihexadecanoyl, n-C16:0) [cytosol] + 0.031798 Phosphatidylethanolamine (dihexadecanoyl, n-C16:0) [periplasm] + 0.009618 Phosphatidylethanolamine (dihexadec-9enoyl, n-C16:1) [cytosol] + 0.024732 Phosphatidylethanolamine (dihexadec-9enoyl, n-C16:1) [periplasm] + 0.004957 Phosphatidylethanolamine (dioctadec-11-enoyl, n-C18:1) [cytosol] + 0.012747 Phosphatidylethanolamine (dioctadec-11-enoyl, n-C18:1) [periplasm] + 0.005707 Phosphatidylglycerol (dihexadecanoyl, n-C16:0) [cytosol] + 0.004892 Phosphatidylglycerol (dihexadecanoyl, n-C16:0) [periplasm] + 0.004439 Phosphatidylglycerol (dihexadec-9-enoyl, n-C16:1) [cytosol] + 0.003805 Phosphatidylglycerol (dihexadec-9-enoyl, n-C16:1) [periplasm] + 0.002288 Phosphatidylglycerol (dioctadec-11-enoyl, n-C18:1) [cytosol] + 0.001961 Phosphatidylglycerol (dioctadec-11-enoyl, n-C18:1) [periplasm] + 0.180021 L-Phenylalanine [cytosol] + 0.000223 Protoheme C34H30FeN4O4 [cytosol] + 0.214798 L-Proline [cytosol] + 0.03327 Putrescine [cytosol] + 0.000223 Pyridoxal 5'-phosphate [cytosol] + 0.000223 Ubiquinol-8 [cytosol] + 0.000223 Riboflavin C17H20N4O6 [cytosol] + 0.209684 L-Serine [cytosol] + 0.000223 Siroheme C42H36FeN4O16 [cytosol] + 0.004126 Sulfate [cytosol] + 0.006744 Spermidine [cytosol] + 9.8e-05 Succinyl-CoA [cytosol] + 0.000223 5,6,7,8-Tetrahydrofolate [cytosol] + 0.000223 Thiamine diphosphate [cytosol] + 0.246506 L-Threonine [cytosol] + 0.055234 L-Tryptophan [cytosol] + 0.133993 L-Tyrosine [cytosol] + 5.5e-05 Undecaprenyl diphosphate [cytosol] + 0.140101 UTP C9H11N2O15P3 [cytosol] + 0.411184 L-Valine [cytosol] + 0.000324 Zinc [cytosol] => 53.95 ADP C10H12N5O10P2 [cytosol] + 53.95 H+ [cytosol] + 53.9459 Phosphate [cytosol] + 0.749831 Diphosphate [cytosol]